# Cobalamin transport and metabolism - Rhizobium sp. C104
KEGG pathway rhic04980
Organism: Rhizobium sp. C104 (Prokaryotes > Bacteria > Alphaproteobacteria > Rhizobium)
Genes are placed on KEGG's reference pathway by orthology. The organism may not use every step.
Only part of this genome's gene assignments is listed here.
Class: Organismal Systems > Digestive system

[Interactions and regulation (reference wiring, genes placed by orthology)]
- Cobamide coenzyme activates scpA.

[Genes]
- scpA (MF410_23425): methylmalonyl-CoA mutase [K01847; EC 5.4.99.2]
